Path2Models BMID000000140565: Benzoxazinoid biosynthesis
Organism: Yersinia enterocolitica subsp. palearctica serotype O:9 / biotype 3 (strain 105.5R(r))
1 reaction and 1 gene.
The model assigns no subsystems; reactions are grouped by the KEGG pathway of their KEGG reaction, so a group may be only a fragment of its pathway. Arrows are two-way because the pipeline did not curate directions.

reaction | equation | compartment | EC | gene rule | PMID
MNXR5141_i: (1S,2R)-1-C-(indol-3-yl)glycerol 3-phosphate D-glyceraldehyde-3-phosphate-lyase | indole + D-glyceraldehyde 3-phosphate <=> (1S,2R)-1-C-(indol-3-yl)glycerol 3-phosphate(2-) | intracellular | 4.1.2.8, 4.2.1.20 | YE105_C2260 | -